De Novo Triacylglycerol Biosynthesis TG(i-20:0/i-17:0/22:0) (PW149600)

Organism: Mus musculus
Category: Metabolic
Propagated by homology from PW041419

Description
A triglyceride (TG, triacylglycerol, TAG, or triacylglyceride) is an ester derived from glycerol and three fatty acids. Triglycerides are the main constituents of body fat in humans and other animals, as well as vegetable fat. They are also present in the blood to enable the bidirectional transference of adipose fat and blood glucose from the liver, and are a major component of human skin oils. (Wikipedia) De novo biosynthesis of triglycerides is also known as the phosphatidic acid pathway, and it is mainly associated with the liver and adipose tissue. All membrane-localized enzymes are coloured dark green in the image. First, dihydroxyacetone phosphate (or glycerone phosphate) from glycolysis is used by the cytosolic enzyme glycerol-3-phosphate dehydrogenase [NAD(+)] to synthesize sn-glycerol 3-phosphate. Second, the mitochondrial outer membrane enzyme glycerol-3-phosphate acyltransferase esterifies an acyl-group to the sn-1 position of sn-glycerol 3-phosphate to form 1-acyl-sn-glycerol 3-phosphate (lysophosphatidic acid or LPA). The next three steps are localized to the endoplasmic reticulum membrane. The enzyme 1-acyl-sn-glycerol-3-phosphate acyltransferase converts LPA into phosphatidic acid (1,2-diacyl-sn-glycerol 3-phosphate) by esterifying an acyl-group to the sn-2 position of the glycerol backbone. Next, magnesium-dependent phosphatidate phosphatase catalyzes the conversion of phosphatidic acid into diacylglycerol. Last, the enzyme diacylglycerol O-acyltransferase synthesizes triacylglycerol from diacylglycerol and a fatty acyl-CoA.

Reactions among these elements
1. Dihydroxyacetone phosphate + NADH => Glycerol 3-phosphate + NAD; enzyme: Glycerol-3-phosphate dehydrogenase [NAD(+)], cytoplasmic (Gpd1)
2. Isoeicosanoyl-CoA + Glycerol 3-phosphate => Coenzyme A + LysoPA(i-20:0/0:0); enzyme: Glycerol-3-phosphate acyltransferase (Gpam)
3. LysoPA(i-20:0/0:0) + Isoheptadecanoyl-CoA => Coenzyme A + PA(i-20:0/i-17:0); enzyme: 1-Acyl-sn-glycerol-3-phosphate acyltransferase (Agpat2)
4. PA(i-20:0/i-17:0) + Water => DG(i-20:0/i-17:0/0:0) + Phosphate; enzyme: Phosphatidate phosphatase (Lpin1)
5. DG(i-20:0/i-17:0/0:0) + Docosanoyl-CoA => TG(i-20:0/i-17:0/22:0) + Coenzyme A; enzyme: Diacylglycerol O-acyltransferase

Proteins
Glycerol-3-phosphate dehydrogenase [NAD(+)], cytoplasmic (Gpd1, P13707)

Metabolites
Coenzyme A; DG(i-20:0/i-17:0/0:0); Dihydroxyacetone phosphate; Docosanoyl-CoA; Glycerol 3-phosphate; Hydrogen Ion; Isoeicosanoyl-CoA; Isoheptadecanoyl-CoA; LysoPA(i-20:0/0:0); NAD; NADH; PA(i-20:0/i-17:0); Phosphate; TG(i-20:0/i-17:0/22:0); Water